androstenedione degradation II (anaerobic) in an organism or community that the file does not name
Subsystem of B_wexlerae (DriesClose/Validation-PaRMMoSaHN), a genome-scale metabolic model of an organism or community that the file does not name. It holds 10 reactions and 1 gene.

1. (S)-3-Hydroxyhexadecanoyl-CoA:NAD+ oxidoreductase, EC 1.1.1.211
   NAD + (S)-3-Hydroxyhexadecanoyl-CoA ⇌ H+ + NADH + 3-Oxopalmitoyl-CoA  (cytosol)
   Genes: KMAKEL_15475

2. (S)-3-Hydroxydodecanoyl-CoA:NAD+ oxidoreductase, EC 1.1.1.211
   NAD + (S)-3-Hydroxydodecanoyl-CoA ⇌ H+ + NADH + 3-Oxododecanoyl-CoA  (cytosol)
   Genes: KMAKEL_15475

3. (S)-Hydroxydecanoyl-CoA:NAD+ oxidoreductase, EC 1.1.1.211
   NAD + (S)-Hydroxydecanoyl-CoA ⇌ H+ + NADH + 3-Oxodecanoyl-CoA  (cytosol)
   Genes: KMAKEL_15475

4. (S)-Hydroxyoctanoyl-CoA:NAD+ oxidoreductase, EC 1.1.1.211
   NAD + (S)-Hydroxyoctanoyl-CoA ⇌ H+ + NADH + 3-Oxooctanoyl-CoA  (cytosol)
   Genes: KMAKEL_15475

5. (S)-Hydroxyhexanoyl-CoA:NAD+ oxidoreductase, EC 1.1.1.211
   NAD + (S)-Hydroxyhexanoyl-CoA ⇌ H+ + NADH + 3-Oxohexanoyl-CoA  (cytosol)
   Genes: KMAKEL_15475

6. (3S)-3-Hydroxyacyl-CoA:NAD+ oxidoreductase, EC 1.1.1.211
   NAD + (S)-3-Hydroxyacyl-CoA ⇌ H+ + NADH + 3-Oxoacyl-CoA  (cytosol)
   Genes: KMAKEL_15475

7. (S)-3-Hydroxytetradecanoyl-CoA:NAD+ oxidoreductase, EC 1.1.1.211
   H+ + NADH + 3-Oxotetradecanoyl-CoA → NAD + (S)-3-Hydroxytetradecanoyl-CoA  (cytosol)
   Genes: KMAKEL_15475

8. rxn07680, EC 1.1.1.211
   NAD + 3-Hydroxy-OPC8-CoA ⇌ H+ + NADH + 3-Oxo-OPC8-CoA  (cytosol)
   Genes: KMAKEL_15475

9. rxn07684, EC 1.1.1.211
   NAD + 3-Hydroxy-OPC6-CoA ⇌ H+ + NADH + 3-Oxo-OPC6-CoA  (cytosol)
   Genes: KMAKEL_15475

10. rxn07688, EC 1.1.1.211
   NAD + 3-Hydroxy-OPC4-CoA ⇌ H+ + NADH + 3-Oxo-OPC4-CoA  (cytosol)
   Genes: KMAKEL_15475